Metabolic pathways - Streptomyces microflavus (part 7 of 9)
KEGG pathway sfi01100
Organism: Streptomyces microflavus (Prokaryotes > Bacteria > Actinomycetota > Streptomyces)
Derived from the reference map by orthology, which does not show that the pathway is active here.

[Further reactions]
2-Methylpropanoyl-CoA <=> 2-Methylprop-2-enoyl-CoA. 2-Methylpropanoyl-CoA + Acceptor <=> 2-Methylprop-2-enoyl-CoA + Reduced acceptor (R02661, EC 1.3.8.5, 1.3.8.7). Catalysed by acyl-CoA dehydrogenase: SFUL_1214, SFUL_5895, SFUL_686; short-chain 2-methylacyl-CoA dehydrogenase: SFUL_2370.
2-Methylprop-2-enoyl-CoA <=> (S)-3-Hydroxyisobutyryl-CoA. 2-Methylprop-2-enoyl-CoA + H2O <=> (S)-3-Hydroxyisobutyryl-CoA (R04224, EC 4.2.1.17). Catalysed by enoyl-CoA hydratase: SFUL_5253, SFUL_6262; 3-hydroxyacyl-CoA dehydrogenase / enoyl-CoA hydratase / 3-hydroxybutyryl-CoA epimerase: SFUL_6502.
(S)-3-Hydroxyisobutyrate <=> (S)-Methylmalonate semialdehyde. (S)-3-Hydroxyisobutyrate + NAD+ <=> (S)-Methylmalonate semialdehyde + NADH + H+ (R05066, EC 1.1.1.31). Catalysed by 3-hydroxyisobutyrate dehydrogenase: SFUL_6263.
(S)-Methylmalonate semialdehyde <=> Propanoyl-CoA. (S)-Methylmalonate semialdehyde + CoA + NAD+ <=> Propanoyl-CoA + CO2 + NADH + H+ (R00935, EC 1.2.1.27). Catalysed by malonate-semialdehyde dehydrogenase (acetylating) / methylmalonate-semialdehyde dehydrogenase: SFUL_2275, SFUL_6266.
(S)-Methylmalonate semialdehyde <=> Methylmalonate. (S)-Methylmalonate semialdehyde + NAD+ + H2O <=> Methylmalonate + NADH + H+ (R03869, EC 1.2.1.3). Catalysed by aldehyde dehydrogenase (NAD+): SFUL_1239, SFUL_1909, SFUL_2957, SFUL_3082, SFUL_4716, SFUL_976.
(S)-Methylmalonate semialdehyde <=> L-3-Aminoisobutanoate. L-3-Aminoisobutanoate + 2-Oxoglutarate <=> (S)-Methylmalonate semialdehyde + L-Glutamate (R04188, EC 2.6.1.22). Catalysed by 4-aminobutyrate aminotransferase / (S)-3-amino-2-methylpropionate transaminase / 5-aminovalerate transaminase: SFUL_5607.
2-Methylpropanoyl-CoA <=> [Dihydrolipoyllysine-residue (2-methylpropanoyl)transferase] S-(2-methylpropanoyl)dihydrolipoyllysine. 2-Methylpropanoyl-CoA + Enzyme N6-(dihydrolipoyl)lysine <=> CoA + [Dihydrolipoyllysine-residue (2-methylpropanoyl)transferase] S-(2-methylpropanoyl)dihydrolipoyllysine (R02662, EC 2.3.1.168). Catalysed by 2-oxoisovalerate dehydrogenase E2 component (dihydrolipoyl transacylase): SFUL_3473, SFUL_3490.
Phenylpyruvate <=> 2-Hydroxyphenylacetate. Phenylpyruvate + Oxygen <=> 2-Hydroxyphenylacetate + CO2 (R01372, EC 1.13.11.27). Catalysed by 4-hydroxyphenylpyruvate dioxygenase: SFUL_2523.
2-Phenylacetamide <=> Phenylacetic acid. 2-Phenylacetamide + H2O <=> Phenylacetic acid + Ammonia (R02540, EC 3.5.1.4). Catalysed by amidase: SFUL_3932, SFUL_6255.
Maleylpyruvate <=> 3-Fumarylpyruvate (R03868, EC 5.2.1.4). Catalysed by maleylpyruvate isomerase: SFUL_1515.
L-Phenylalanine <=> 2-Phenylacetamide. L-Phenylalanine + Oxygen <=> 2-Phenylacetamide + CO2 (R00698, EC 1.11.1.21). Catalysed by catalase-peroxidase: SFUL_726.
L-Tyrosine + 3,4-Dihydroxy-L-phenylalanine <=> Dopaquinone. 3,4-Dihydroxy-L-phenylalanine + L-Tyrosine + Oxygen <=> Dopaquinone + 3,4-Dihydroxy-L-phenylalanine + H2O (R02078, EC 1.14.18.1). Catalysed by tyrosinase: SFUL_6847.
Mandelonitrile <=> Prunasin. Prunasin + H2O <=> Mandelonitrile + D-Glucose (R02558, EC 3.2.1.21). Catalysed by beta-glucosidase: SFUL_102, SFUL_1977, SFUL_4202, SFUL_5395; beta-glucosidase: SFUL_2392, SFUL_4112, SFUL_4903, SFUL_5394, SFUL_6040, SFUL_6685.
Prunasin <=> Amygdalin. Prunasin + D-Glucose <=> Amygdalin + H2O (R02985, EC 3.2.1.21). Catalysed by beta-glucosidase: SFUL_102, SFUL_1977, SFUL_4202, SFUL_5395; beta-glucosidase: SFUL_2392, SFUL_4112, SFUL_4903, SFUL_5394, SFUL_6040, SFUL_6685.
Isoquercitrin <=> Rutin. Rutin + H2O <=> Isoquercitrin + beta-L-Rhamnose (R13063, EC 3.2.1.40). Catalysed by alpha-L-rhamnosidase: SFUL_6813.
Quercetin <=> Isoquercitrin. Isoquercitrin + H2O <=> Quercetin + beta-D-Glucose (R13065, EC 3.2.1.21). Catalysed by beta-glucosidase: SFUL_102, SFUL_1977, SFUL_4202, SFUL_5395; beta-glucosidase: SFUL_2392, SFUL_4112, SFUL_4903, SFUL_5394, SFUL_6040, SFUL_6685.
4-Coumaryl alcohol <=> p-Hydroxyphenyl lignin (R04007, EC 1.11.1.21). Catalysed by catalase-peroxidase: SFUL_726.
Coniferyl alcohol <=> Guaiacyl lignin (R02596, EC 1.11.1.21). Catalysed by catalase-peroxidase: SFUL_726.
Sinapyl alcohol <=> Syringyl lignin (R03919, EC 1.11.1.21). Catalysed by catalase-peroxidase: SFUL_726.
Itaconate <=> Itaconyl-CoA. ATP + Itaconate + CoA <=> ADP + Orthophosphate + Itaconyl-CoA (R02404, EC 6.2.1.5). Catalysed by succinyl-CoA synthetase alpha subunit: SFUL_4611; succinyl-CoA synthetase beta subunit: SFUL_4610.
Itaconate <=> Itaconyl-CoA. Succinyl-CoA + Itaconate <=> Succinate + Itaconyl-CoA (R02407, EC 2.8.3.-). Catalysed by itaconate CoA-transferase: SFUL_1248.
2-Deoxy-5-keto-D-gluconic acid 6-phosphate <=> 2-Deoxy-5-keto-D-gluconic acid. 2-Deoxy-5-keto-D-gluconic acid + ATP <=> 2-Deoxy-5-keto-D-gluconic acid 6-phosphate + ADP (R05661, EC 2.7.1.92). Catalysed by 5-dehydro-2-deoxygluconokinase: SFUL_2279.
D-Fructose 6-phosphate <=> D-Fructose 1,6-bisphosphate. Diphosphate + D-Fructose 6-phosphate <=> Orthophosphate + D-Fructose 1,6-bisphosphate (R00764, EC 2.7.1.90). Catalysed by ATP-dependent phosphofructokinase / diphosphate-dependent phosphofructokinase: SFUL_5229, SFUL_777.
D-Ribulose 5-phosphate <=> D-Ribitol 5-phosphate. D-Ribitol 5-phosphate + NADP+ <=> D-Ribulose 5-phosphate + NADPH + H+ (R01525, EC 1.1.1.405). Catalysed by ribitol-5-phosphate 2-dehydrogenase (NADP+) / D-ribitol-5-phosphate cytidylyltransferase: SFUL_2153.
GTP <=> Guanosine 3'-diphosphate 5'-triphosphate. ATP + GTP <=> AMP + Guanosine 3'-diphosphate 5'-triphosphate (R00429, EC 2.7.6.5). Catalysed by GTP diphosphokinase / guanosine-3',5'-bis(diphosphate) 3'-diphosphatase: SFUL_1023, SFUL_5710.
Guanosine 3'-diphosphate 5'-triphosphate <=> Guanosine 3',5'-bis(diphosphate). Guanosine 3'-diphosphate 5'-triphosphate + H2O <=> Guanosine 3',5'-bis(diphosphate) + Orthophosphate (R03409, EC 3.6.1.11, 3.6.1.40). Catalysed by exopolyphosphatase / guanosine-5'-triphosphate,3'-diphosphate pyrophosphatase: SFUL_2695, SFUL_3020.
Guanosine 3',5'-bis(diphosphate) <=> GDP. Guanosine 3',5'-bis(diphosphate) + H2O <=> GDP + Diphosphate (R00336, EC 3.1.7.2). Catalysed by GTP diphosphokinase / guanosine-3',5'-bis(diphosphate) 3'-diphosphatase: SFUL_1023, SFUL_5710; guanosine-3',5'-bis(diphosphate) 3'-pyrophosphohydrolase: SFUL_3196.
GDP <=> GTP. GTP + Pyruvate <=> GDP + Phosphoenolpyruvate (R00430, EC 2.7.1.40). Catalysed by pyruvate kinase: SFUL_1559, SFUL_5226.
GTP <=> 3',5'-Cyclic GMP. GTP <=> 3',5'-Cyclic GMP + Diphosphate (R00434, EC 4.6.1.1). Catalysed by adenylate cyclase: SFUL_4732.
Guanine <=> GMP. GMP + Diphosphate <=> Guanine + 5-Phospho-alpha-D-ribose 1-diphosphate (R01229, EC 2.4.2.8). Catalysed by hypoxanthine phosphoribosyltransferase: SFUL_3068.
Xanthine <=> Xanthosine 5'-phosphate. Xanthosine 5'-phosphate + Diphosphate <=> Xanthine + 5-Phospho-alpha-D-ribose 1-diphosphate (R02142, EC 2.4.2.8). Catalysed by hypoxanthine phosphoribosyltransferase: SFUL_3068.
Xanthosine 5'-phosphate <=> Xanthosine. Xanthosine 5'-phosphate + H2O <=> Xanthosine + Orthophosphate (R02719, EC 3.1.3.5). Catalysed by 5'-nucleotidase: SFUL_3928; 5'-nucleotidase: SFUL_2435.
Xanthosine <=> Xanthine. Xanthosine + Orthophosphate <=> Xanthine + alpha-D-Ribose 1-phosphate (R02297, EC 2.4.2.1). Catalysed by purine-nucleoside phosphorylase: SFUL_4720.
dGTP <=> dGMP. dGTP + H2O <=> dGMP + Diphosphate (R01855, EC 3.6.1.-). Catalysed by XTP/dITP diphosphohydrolase: SFUL_2496.
dGTP <=> Deoxyguanosine. dGTP + H2O <=> Deoxyguanosine + Triphosphate (R01856, EC 3.1.5.1). Catalysed by dGTPase: SFUL_2017.
Deoxyguanosine <=> dGMP. dGMP + H2O <=> Deoxyguanosine + Orthophosphate (R01968, EC 3.1.3.5). Catalysed by 5'-nucleotidase: SFUL_3928; 5'-nucleotidase: SFUL_2435.
Deoxyguanosine <=> Guanine. Deoxyguanosine + Orthophosphate <=> Guanine + 2-Deoxy-D-ribose 1-phosphate (R01969, EC 2.4.2.1). Catalysed by purine-nucleoside phosphorylase: SFUL_4720.
Tetrahydrofolate <=> 10-Formyltetrahydrofolate. 10-Formyltetrahydrofolate + H2O <=> Formate + Tetrahydrofolate (R00944, EC 3.5.1.10). Catalysed by formyltetrahydrofolate deformylase: SFUL_4283.
Folinic acid <=> 5,10-Methenyltetrahydrofolate. ATP + Folinic acid + H+ <=> ADP + Orthophosphate + 5,10-Methenyltetrahydrofolate (R02301, EC 6.3.3.2). Catalysed by 5-formyltetrahydrofolate cyclo-ligase: SFUL_2836.
Tetrahydrofolate <=> 10-Formyltetrahydrofolate. L-Methionyl-tRNA + 10-Formyltetrahydrofolate <=> Tetrahydrofolate + N-Formylmethionyl-tRNA (R03940, EC 2.1.2.9). Catalysed by methionyl-tRNA formyltransferase: SFUL_4898, SFUL_6768, SFUL_982.
Tetrahydrofolate <=> 5,10-Methenyltetrahydrofolate. 5'-Phosphoribosylglycinamide + 5,10-Methenyltetrahydrofolate + H2O <=> 5'-Phosphoribosyl-N-formylglycinamide + Tetrahydrofolate (R04326, EC 2.1.2.2). Catalysed by phosphoribosylglycinamide formyltransferase 1: SFUL_4615.
L-Methionine <=> Methanethiol. O-Acetyl-L-homoserine + Methanethiol <=> L-Methionine + Acetate (R00651, EC 2.5.1.49). Catalysed by O-acetylhomoserine (thiol)-lyase: SFUL_494.
Thiosulfate <=> Sulfite. Thiosulfate + Cyanide ion <=> Sulfite + Thiocyanate (R01931, EC 2.8.1.1). Catalysed by thiosulfate/3-mercaptopyruvate sulfurtransferase: SFUL_3963, SFUL_5760.
Adenylyl sulfate <=> P1,P4-Bis(5'-adenosyl)tetraphosphate. Adenylyl sulfate + ATP <=> Sulfate + P1,P4-Bis(5'-adenosyl)tetraphosphate (R01618, EC 2.7.7.53). Catalysed by ATP adenylyltransferase: SFUL_1041.
AMP <=> Adenosine. ATP + Adenosine <=> ADP + AMP (R00185, EC 2.7.1.20). Catalysed by adenosine kinase: SFUL_1727, SFUL_5940.
Adenosine <=> Adenine. Adenosine + Orthophosphate <=> Adenine + alpha-D-Ribose 1-phosphate (R01561, EC 2.4.2.1). Catalysed by purine-nucleoside phosphorylase: SFUL_4720; purine-nucleoside/S-methyl-5'-thioadenosine phosphorylase / adenosine deaminase: SFUL_1653.
AMP <=> Adenine. AMP + Diphosphate <=> Adenine + 5-Phospho-alpha-D-ribose 1-diphosphate (R00190, EC 2.4.2.7). Catalysed by adenine phosphoribosyltransferase: SFUL_1025.
P1,P4-Bis(5'-adenosyl)tetraphosphate <=> ADP. ADP + ATP <=> Orthophosphate + P1,P4-Bis(5'-adenosyl)tetraphosphate (R00126, EC 2.7.7.53). Catalysed by ATP adenylyltransferase: SFUL_1041.
ATP <=> 3',5'-Cyclic AMP. ATP <=> 3',5'-Cyclic AMP + Diphosphate (R00089, EC 4.6.1.1). Catalysed by adenylate cyclase: SFUL_4732.
3',5'-Cyclic AMP <=> AMP. 3',5'-Cyclic AMP + H2O <=> AMP (R00191, EC 3.1.4.53). Catalysed by 3',5'-cyclic-AMP phosphodiesterase: SFUL_4364.
dATP <=> dADP. dATP + Pyruvate <=> dADP + Phosphoenolpyruvate (R01138, EC 2.7.1.40). Catalysed by pyruvate kinase: SFUL_1559, SFUL_5226.
dADP <=> dAMP. ATP + dAMP <=> ADP + dADP (R01547, EC 2.7.4.3). Catalysed by adenylate kinase: SFUL_4509.
dAMP <=> Deoxyadenosine. dAMP + H2O <=> Deoxyadenosine + Orthophosphate (R02088, EC 3.1.3.5). Catalysed by 5'-nucleotidase: SFUL_3928; 5'-nucleotidase: SFUL_2435.
Deoxyadenosine <=> Deoxyinosine. Deoxyadenosine + H2O <=> Deoxyinosine + Ammonia (R02556, EC 3.5.4.4). Catalysed by adenosine deaminase: SFUL_4447, SFUL_4702, SFUL_6802.
Deoxyadenosine <=> Adenine. Deoxyadenosine + Orthophosphate <=> Adenine + 2-Deoxy-D-ribose 1-phosphate (R02557, EC 2.4.2.1). Catalysed by purine-nucleoside phosphorylase: SFUL_4720.
Dimethyl sulfone <=> Methanesulfonic acid. Dimethyl sulfone + 2 Reduced FMN + 2 Oxygen <=> Methanesulfonic acid + Formaldehyde + 2 FMN + 2 H2O (R10203, EC 1.14.14.35). Catalysed by dimethylsulfone monooxygenase: SFUL_1457.
Methanesulfonic acid <=> Sulfite. Methanesulfonic acid + Reduced FMN + Oxygen <=> FMN + Sulfite + H2O + Formaldehyde (R10206, EC 1.14.14.34, 1.14.14.5). Catalysed by FMN reductase: SFUL_1455, SFUL_3437, SFUL_6801; alkanesulfonate monooxygenase: SFUL_1453, SFUL_6487, SFUL_746.
L-Methionine <=> Methanethiol. L-Methionine + H2O <=> Methanethiol + Ammonia + 2-Oxobutanoate (R00654, EC 4.4.1.11). Catalysed by methionine-gamma-lyase: SFUL_827.
Cob(I)yrinate a,c diamide <=> Adenosyl cobyrinate a,c diamide. Cob(I)yrinate a,c diamide + ATP <=> Adenosyl cobyrinate a,c diamide + Triphosphate (R05220, EC 2.5.1.17). Catalysed by cob(I)alamin adenosyltransferase: SFUL_5179; cob(I)alamin adenosyltransferase: SFUL_1427.
1-(5'-Phosphoribosyl)-5-amino-4-imidazolecarboxamide <=> 5-Amino-4-imidazolecarboxyamide. 1-(5'-Phosphoribosyl)-5-amino-4-imidazolecarboxamide + Diphosphate <=> 5-Amino-4-imidazolecarboxyamide + 5-Phospho-alpha-D-ribose 1-diphosphate (R04378, EC 2.4.2.7). Catalysed by adenine phosphoribosyltransferase: SFUL_1025.
Hypoxanthine <=> Adenine. Adenine + H2O <=> Hypoxanthine + Ammonia (R01244, EC 3.5.4.2). Catalysed by adenine deaminase: SFUL_2110.
Hypoxanthine <=> Deoxyinosine. Deoxyinosine + Orthophosphate <=> Hypoxanthine + 2-Deoxy-D-ribose 1-phosphate (R02748, EC 2.4.2.1). Catalysed by purine-nucleoside phosphorylase: SFUL_4720.
IMP <=> Hypoxanthine. IMP + Diphosphate <=> Hypoxanthine + 5-Phospho-alpha-D-ribose 1-diphosphate (R01132, EC 2.4.2.8). Catalysed by hypoxanthine phosphoribosyltransferase: SFUL_3068.
IMP <=> GMP. IMP + Ammonia + NADP+ <=> GMP + NADPH + H+ (R01134, EC 1.7.1.7). Catalysed by GMP reductase: SFUL_977.
Dimethylallyl diphosphate <=> tRNA containing 6-isopentenyladenosine. Dimethylallyl diphosphate + tRNA adenine <=> Diphosphate + tRNA containing 6-isopentenyladenosine (R01122, EC 2.5.1.75). Catalysed by tRNA dimethylallyltransferase: SFUL_5707.
3-Methyl-2-oxobutanoic acid <=> L-Valine. L-Valine + Pyruvate <=> 3-Methyl-2-oxobutanoic acid + L-Alanine (R01215, EC 2.6.1.66). Catalysed by alanine-synthesizing transaminase: SFUL_1530, SFUL_4782.
3-Methyl-2-oxobutanoic acid <=> L-Valine. L-Valine + H2O + NAD+ <=> 3-Methyl-2-oxobutanoic acid + Ammonia + NADH + H+ (R01434, EC 1.4.1.23). Catalysed by valine dehydrogenase (NAD+): SFUL_3855.
3-Methyl-2-oxobutanoic acid <=> [Dihydrolipoyllysine-residue (2-methylpropanoyl)transferase] S-(2-methylpropanoyl)dihydrolipoyllysine. 3-Methyl-2-oxobutanoic acid + Enzyme N6-(lipoyl)lysine <=> [Dihydrolipoyllysine-residue (2-methylpropanoyl)transferase] S-(2-methylpropanoyl)dihydrolipoyllysine + CO2 (R01701, EC 1.2.4.4). Catalysed by 2-oxoisovalerate dehydrogenase E1 component subunit alpha: SFUL_3475, SFUL_3492; 2-oxoisovalerate dehydrogenase E1 component subunit beta: SFUL_3474, SFUL_3491.
2-Oxobutanoate <=> 2-(alpha-Hydroxypropyl)thiamine diphosphate. 2-Oxobutanoate + Thiamin diphosphate <=> 2-(alpha-Hydroxypropyl)thiamine diphosphate + CO2 (R10996, EC 1.2.4.4). Catalysed by 2-oxoisovalerate dehydrogenase E1 component subunit alpha: SFUL_3475, SFUL_3492; 2-oxoisovalerate dehydrogenase E1 component subunit beta: SFUL_3474, SFUL_3491.
2-(alpha-Hydroxypropyl)thiamine diphosphate <=> Enzyme N6-(S-propyldihydrolipoyl)lysine. 2-(alpha-Hydroxypropyl)thiamine diphosphate + Enzyme N6-(lipoyl)lysine <=> Enzyme N6-(S-propyldihydrolipoyl)lysine + Thiamin diphosphate (R10997, EC 1.2.4.4). Catalysed by 2-oxoisovalerate dehydrogenase E1 component subunit alpha: SFUL_3475, SFUL_3492; 2-oxoisovalerate dehydrogenase E1 component subunit beta: SFUL_3474, SFUL_3491.
(S)-3-Methyl-2-oxopentanoic acid <=> [Dihydrolipoyllysine-residue (2-methylpropanoyl)transferase] S-(2-methylbutanoyl)dihydrolipoyllysine. (S)-3-Methyl-2-oxopentanoic acid + Enzyme N6-(lipoyl)lysine <=> [Dihydrolipoyllysine-residue (2-methylpropanoyl)transferase] S-(2-methylbutanoyl)dihydrolipoyllysine + CO2 (R04225, EC 1.2.4.4). Catalysed by 2-oxoisovalerate dehydrogenase E1 component subunit alpha: SFUL_3475, SFUL_3492; 2-oxoisovalerate dehydrogenase E1 component subunit beta: SFUL_3474, SFUL_3491.
(S)-2-Methylbutanoyl-CoA <=> [Dihydrolipoyllysine-residue (2-methylpropanoyl)transferase] S-(2-methylbutanoyl)dihydrolipoyllysine. (S)-2-Methylbutanoyl-CoA + Enzyme N6-(dihydrolipoyl)lysine <=> CoA + [Dihydrolipoyllysine-residue (2-methylpropanoyl)transferase] S-(2-methylbutanoyl)dihydrolipoyllysine (R03174, EC 2.3.1.168). Catalysed by 2-oxoisovalerate dehydrogenase E2 component (dihydrolipoyl transacylase): SFUL_3473, SFUL_3490.
alpha-D-Glucose <=> D-Fructose (R00878, EC 5.3.1.5). Catalysed by xylose isomerase: SFUL_6423.
D-Fructose <=> D-Fructose 6-phosphate. ATP + D-Fructose <=> ADP + D-Fructose 6-phosphate (R00760, EC 2.7.1.4). Catalysed by fructokinase: SFUL_507.
D-Fructose 1-phosphate <=> Glycerone phosphate. D-Fructose 1-phosphate <=> Glycerone phosphate + D-Glyceraldehyde (R02568, EC 4.1.2.13). Catalysed by fructose-bisphosphate aldolase, class II: SFUL_3272, SFUL_9.
D-Fructose 1-phosphate <=> D-Fructose 1,6-bisphosphate. ATP + D-Fructose 1-phosphate <=> ADP + D-Fructose 1,6-bisphosphate (R13203, EC 2.7.1.56). Catalysed by 1-phosphofructokinase: SFUL_297.
D-Fructose <=> D-Fructose 1-phosphate. Protein N(pi)-phospho-L-histidine + D-Fructose <=> Protein histidine + D-Fructose 1-phosphate (R03232, EC 2.7.1.202). Catalysed by fructose PTS system EIIBC or EIIC component: SFUL_298.
alpha-D-Glucose <=> beta-D-Glucose (R01602, EC 5.1.3.3). Catalysed by aldose 1-epimerase: SFUL_1976, SFUL_3274, SFUL_535.
beta-D-Glucose <=> beta-D-Glucose 6-phosphate. ATP + beta-D-Glucose <=> ADP + beta-D-Glucose 6-phosphate (R01600, EC 2.7.1.2). Catalysed by glucokinase: SFUL_1700, SFUL_4087, SFUL_605, SFUL_6210.
beta-D-Glucose <=> beta-D-Glucose 6-phosphate. Polyphosphate + beta-D-Glucose <=> Polyphosphate + beta-D-Glucose 6-phosphate (R02187, EC 2.7.1.63). Catalysed by polyphosphate glucokinase: SFUL_4851.
alpha-D-Glucose <=> Dextrin. Dextrin + H2O <=> D-Glucose + Dextrin (R01791, EC 3.2.1.10). Catalysed by oligo-1,6-glucosidase: SFUL_185.
alpha-D-Glucose 6-phosphate <=> alpha-D-Glucose. Protein N(pi)-phospho-L-histidine + D-Glucose <=> Protein histidine + alpha-D-Glucose 6-phosphate (R02738, EC 2.7.1.199). Catalysed by sugar PTS system EIIA component: SFUL_912.
CTP <=> CMP. CTP + H2O <=> CMP + Diphosphate (R00515, EC 3.6.1.-). Catalysed by nucleoside triphosphate pyrophosphatase: SFUL_4727.
CMP <=> Cytidine. CMP + H2O <=> Cytidine + Orthophosphate (R00511, EC 3.1.3.5). Catalysed by 5'-nucleotidase: SFUL_3928; 5'-nucleotidase: SFUL_2435.
Cytidine <=> Uridine. Cytidine + H2O <=> Uridine + Ammonia (R01878, EC 3.5.4.5). Catalysed by cytidine deaminase: SFUL_4693.
Uracil <=> Cytosine. Cytosine + H2O <=> Uracil + Ammonia (R00974, EC 3.5.4.1). Catalysed by cytosine/creatinine deaminase: SFUL_4438.
Uracil <=> Pseudouridine 5'-phosphate. Uracil + D-Ribose 5-phosphate <=> Pseudouridine 5'-phosphate + H2O (R01055, EC 4.2.1.70). Catalysed by pseudouridylate synthase: SFUL_1526, SFUL_2481, SFUL_5937.
CMP <=> Cytidine. ATP + Cytidine <=> ADP + CMP (R00513, EC 2.7.1.48). Catalysed by uridine kinase: SFUL_4713.
CMP <=> Cytidine. UTP + Cytidine <=> UDP + CMP (R00516). Catalysed by uridine kinase: SFUL_4713.
CMP <=> Cytidine. GTP + Cytidine <=> GDP + CMP (R00517, EC 2.7.1.48). Catalysed by uridine kinase: SFUL_4713.
CMP <=> Cytidine. dATP + Cytidine <=> dADP + CMP (R01548). Catalysed by uridine kinase: SFUL_4713.
CMP <=> Cytidine. dGTP + Cytidine <=> dGDP + CMP (R02091). Catalysed by uridine kinase: SFUL_4713.
CMP <=> Cytidine. dCTP + Cytidine <=> dCDP + CMP (R02371). Catalysed by uridine kinase: SFUL_4713.
CMP <=> Cytidine. dUTP + Cytidine <=> dUDP + CMP (R02372). Catalysed by uridine kinase: SFUL_4713.
CDP <=> CMP. ATP + CMP <=> ADP + CDP (R00512, EC 2.7.4.25). Catalysed by CMP/dCMP kinase: SFUL_1309.
dCTP <=> dUTP. dCTP + H2O <=> dUTP + Ammonia (R02325, EC 3.5.4.13). Catalysed by dCTP deaminase: SFUL_3297.
dUDP <=> dUMP. ATP + dUMP <=> ADP + dUDP (R02098, EC 2.7.4.9). Catalysed by dTMP kinase: SFUL_3132.
D-Proline <=> 1-Pyrroline-2-carboxylate. D-Proline + Oxygen <=> 1-Pyrroline-2-carboxylate + Hydrogen peroxide (R02894, EC 1.4.3.3). Catalysed by D-amino-acid oxidase: SFUL_3187, SFUL_6509.
L-Serine <=> Dehydroalanine. L-Serine <=> Dehydroalanine + H2O (R00590, EC 4.3.1.17). Catalysed by L-serine dehydratase: SFUL_5325.
L-Serine <=> L-Cysteine. L-Serine + Hydrogen sulfide <=> L-Cysteine + H2O (R00891, EC 4.2.1.22). Catalysed by cystathionine beta-synthase: SFUL_2683.
L-Serine <=> 5,10-Methylenetetrahydromethanopterin. L-Serine + 5,6,7,8-Tetrahydromethanopterin <=> 5,10-Methylenetetrahydromethanopterin + Glycine + H2O (R09099, EC 2.1.2.1). Catalysed by glycine hydroxymethyltransferase: SFUL_5163, SFUL_5326, SFUL_6151.
D-Glycerate <=> 2-Hydroxy-3-oxopropanoate. D-Glycerate + NAD+ <=> 2-Hydroxy-3-oxopropanoate + NADH + H+ (R01745, EC 1.1.1.60). Catalysed by 2-hydroxy-3-oxopropionate reductase: SFUL_6158.
D-Glycerate <=> 2-Hydroxy-3-oxopropanoate. D-Glycerate + NADP+ <=> 2-Hydroxy-3-oxopropanoate + NADPH + H+ (R01747, EC 1.1.1.60). Catalysed by 2-hydroxy-3-oxopropionate reductase: SFUL_6158.
Chitin <=> N-Acetyl-D-glucosamine. Chitin + H2O <=> N-Acetyl-D-glucosamine + Chitin (R01206, EC 3.2.1.14). Catalysed by chitinase: SFUL_200, SFUL_4864, SFUL_5175, SFUL_948, SFUL_966.
Chitosan <=> D-Glucosaminide. Chitosan + H2O <=> D-Glucosaminide + Chitosan (R02833, EC 3.2.1.132). Catalysed by chitosanase: SFUL_6175.
Chitin <=> Chitobiose. Chitin + H2O <=> Chitobiose + Chitin (R02334, EC 3.2.1.14). Catalysed by chitinase: SFUL_200, SFUL_4864, SFUL_5175, SFUL_948, SFUL_966.
Chitobiose <=> N-Acetyl-D-glucosamine. Chitobiose + H2O <=> 2 N-Acetyl-D-glucosamine (R00022, EC 3.2.1.52). Catalysed by beta-N-acetylhexosaminidase: SFUL_2333, SFUL_5051; hexosaminidase: SFUL_2381, SFUL_2544, SFUL_4651, SFUL_6161.
Uroporphyrinogen I <=> Coproporphyrinogen I. Uroporphyrinogen I <=> Coproporphyrinogen I + 4 CO2 (R04972, EC 4.1.1.37). Catalysed by uroporphyrinogen decarboxylase: SFUL_5994.
Protoporphyrin <=> Magnesium protoporphyrin. ATP + Protoporphyrin + Magnesium cation + H2O <=> ADP + Orthophosphate + Magnesium protoporphyrin + 2 H+ (R03877, EC 6.6.1.1). Catalysed by magnesium chelatase subunit D: SFUL_1426.
Heme <=> Heme O. Heme + H2O + trans,trans-Farnesyl diphosphate <=> Heme O + Diphosphate (R07411, EC 2.5.1.141). Catalysed by heme o synthase: SFUL_1490.
Heme O <=> Heme A. Heme O + H2O + 2 Acceptor <=> Heme A + 2 Reduced acceptor (R07412, EC 1.17.99.9). Catalysed by heme a synthase: SFUL_1488.
Heme <=> Biliverdin. Heme + 6 Reduced ferredoxin + 3 Oxygen + 6 H+ <=> Biliverdin + Fe2+ + CO + 6 Oxidized ferredoxin + 3 H2O (R11579, EC 1.14.15.20). Catalysed by heme oxygenase (biliverdin-producing, ferredoxin): SFUL_1847.
Hydroxyproline <=> L-1-Pyrroline-3-hydroxy-5-carboxylate. Hydroxyproline + NAD+ <=> L-1-Pyrroline-3-hydroxy-5-carboxylate + NADH + H+ (R03291, EC 1.5.1.2). Catalysed by pyrroline-5-carboxylate reductase: SFUL_3011.
Hydroxyproline <=> L-1-Pyrroline-3-hydroxy-5-carboxylate. Hydroxyproline + NADP+ <=> L-1-Pyrroline-3-hydroxy-5-carboxylate + NADPH + H+ (R03293, EC 1.5.1.2). Catalysed by pyrroline-5-carboxylate reductase: SFUL_3011.
L-Proline <=> D-Proline (R01255, EC 5.1.1.4). Catalysed by proline racemase: SFUL_5850.
alpha-D-Ribose 1-phosphate <=> D-Ribose 5-phosphate (R01057, EC 5.4.2.2). Catalysed by phosphoglucomutase: SFUL_398.
UMP <=> UTP. UTP + H2O <=> UMP + Diphosphate (R00662, EC 3.6.1.-). Catalysed by nucleoside triphosphate pyrophosphatase: SFUL_4727.
UMP <=> Uridine. UMP + H2O <=> Uridine + Orthophosphate (R00963, EC 3.1.3.5). Catalysed by 5'-nucleotidase: SFUL_3928; 5'-nucleotidase: SFUL_2435.
UMP <=> Uracil. UMP + Diphosphate <=> Uracil + 5-Phospho-alpha-D-ribose 1-diphosphate (R00966, EC 2.4.2.9). Catalysed by uracil phosphoribosyltransferase: SFUL_2476, SFUL_3797; pyrimidine operon attenuation protein / uracil phosphoribosyltransferase: SFUL_997.
UMP <=> Uridine. UTP + Uridine <=> UDP + UMP (R00967). Catalysed by uridine kinase: SFUL_4713.
UMP <=> Uridine. GTP + Uridine <=> GDP + UMP (R00968, EC 2.7.1.48). Catalysed by uridine kinase: SFUL_4713.
UMP <=> Uridine. ITP + Uridine <=> IDP + UMP (R00970). Catalysed by uridine kinase: SFUL_4713.
UMP <=> Uridine. dGTP + Uridine <=> dGDP + UMP (R01880). Catalysed by uridine kinase: SFUL_4713.
UMP <=> Uridine. dTTP + Uridine <=> dTDP + UMP (R02097). Catalysed by uridine kinase: SFUL_4713.
UMP <=> Uridine. dCTP + Uridine <=> dCDP + UMP (R02327). Catalysed by uridine kinase: SFUL_4713.
UMP <=> Uridine. dUTP + Uridine <=> dUDP + UMP (R02332). Catalysed by uridine kinase: SFUL_4713.
Riboflavin <=> FMN. FMN + H2O <=> Riboflavin + Orthophosphate (R00548, EC 3.1.3.102). Catalysed by FMN hydrolase / 5-amino-6-(5-phospho-D-ribitylamino)uracil phosphatase: SFUL_2887.
Thiamin diphosphate <=> Thiamin monophosphate. Thiamin diphosphate + H2O <=> Thiamin monophosphate + Orthophosphate (R00615, EC 3.6.1.-). Catalysed by ribosome biogenesis GTPase / thiamine phosphate phosphatase: SFUL_5027, SFUL_6095.
Thiamin diphosphate <=> Thiamin triphosphate. Thiamin diphosphate + ADP <=> Thiamin triphosphate + AMP (R11319, EC 2.7.4.3). Catalysed by adenylate kinase: SFUL_4509.
1-Phosphatidyl-D-myo-inositol <=> Inositol 1-phosphate. 1-Phosphatidyl-D-myo-inositol + H2O <=> Inositol 1-phosphate + 1,2-Diacyl-sn-glycerol (R03332, EC 3.1.4.3, 4.6.1.13). Catalysed by phospholipase C: SFUL_5357, SFUL_6582; 1-phosphatidylinositol phosphodiesterase: SFUL_3949.
Inositol 1-phosphate <=> myo-Inositol. Inositol 1-phosphate + H2O <=> myo-Inositol + Orthophosphate (R01185, EC 3.1.3.25). Catalysed by myo-inositol-1(or 4)-monophosphatase: SFUL_5766, SFUL_6026.
myo-Inositol <=> 2,4,6/3,5-Pentahydroxycyclohexanone. myo-Inositol + NAD+ <=> 2,4,6/3,5-Pentahydroxycyclohexanone + NADH + H+ (R01183, EC 1.1.1.18). Catalysed by myo-inositol 2-dehydrogenase / D-chiro-inositol 1-dehydrogenase: SFUL_6205.
2,4,6/3,5-Pentahydroxycyclohexanone <=> 3D-3,5/4-Trihydroxycyclohexane-1,2-dione. 2,4,6/3,5-Pentahydroxycyclohexanone <=> 3D-3,5/4-Trihydroxycyclohexane-1,2-dione + H2O (R02782, EC 4.2.1.44). Catalysed by inosose dehydratase: SFUL_2280.
3D-3,5/4-Trihydroxycyclohexane-1,2-dione <=> 5-Deoxy-D-glucuronate. 3D-3,5/4-Trihydroxycyclohexane-1,2-dione + H2O <=> 5-Deoxy-D-glucuronate (R08603, EC 3.7.1.22). Catalysed by 3D-(3,5/4)-trihydroxycyclohexane-1,2-dione acylhydrolase (decyclizing): SFUL_2276.
5-Deoxy-D-glucuronate <=> 2-Deoxy-5-keto-D-gluconic acid (R08503, EC 5.3.1.30). Catalysed by 5-deoxy-glucuronate isomerase: SFUL_2277.
1-Phosphatidyl-D-myo-inositol <=> Phosphatidyl-myo-inositol monomannoside. GDP-D-mannose + 1-Phosphatidyl-D-myo-inositol <=> GDP + Phosphatidyl-myo-inositol monomannoside (R12038, EC 2.4.1.345). Catalysed by phosphatidyl-myo-inositol alpha-mannosyltransferase: SFUL_1036.
Phosphatidyl-myo-inositol monomannoside <=> Triacylated phosphatidyl-myo-inositol monomannoside. Acyl-CoA + Phosphatidyl-myo-inositol monomannoside <=> CoA + Triacylated phosphatidyl-myo-inositol monomannoside (R12039, EC 2.3.1.265). Catalysed by phosphatidylinositol dimannoside acyltransferase: SFUL_1037.
Triacylated phosphatidyl-myo-inositol monomannoside <=> Triacylated phosphatidyl-myo-inositol dimannoside. GDP-D-mannose + Triacylated phosphatidyl-myo-inositol monomannoside <=> GDP + Triacylated phosphatidyl-myo-inositol dimannoside (R12041, EC 2.4.1.346). Catalysed by phosphatidyl-myo-inositol dimannoside synthase: SFUL_1706.
Phosphatidyl-myo-inositol monomannoside <=> Phosphatidyl-myo-inositol dimannoside. GDP-D-mannose + Phosphatidyl-myo-inositol monomannoside <=> GDP + Phosphatidyl-myo-inositol dimannoside (R12040, EC 2.4.1.346). Catalysed by phosphatidyl-myo-inositol dimannoside synthase: SFUL_1706.
Phosphatidyl-myo-inositol dimannoside <=> Triacylated phosphatidyl-myo-inositol dimannoside. Acyl-CoA + Phosphatidyl-myo-inositol dimannoside <=> CoA + Triacylated phosphatidyl-myo-inositol dimannoside (R12042, EC 2.3.1.265). Catalysed by phosphatidylinositol dimannoside acyltransferase: SFUL_1037.
Menaquinone <=> Menaquinol. Menaquinone + H+ + NADH <=> Menaquinol + NAD+ (R02964, EC 1.6.5.2). Catalysed by NAD(P)H dehydrogenase (quinone): SFUL_3077, SFUL_5935; NAD(P)H dehydrogenase (quinone): SFUL_4411, SFUL_5076.
2-Polyprenyl-6-methoxy-1,4-benzoquinone <=> 2-Polyprenyl-3-methyl-6-methoxy-1,4-benzoquinone. 2-Polyprenyl-6-methoxy-1,4-benzoquinone + S-Adenosyl-L-methionine <=> 2-Polyprenyl-3-methyl-6-methoxy-1,4-benzoquinone + S-Adenosyl-L-homocysteine (R08774). Catalysed by demethylmenaquinone methyltransferase / 2-methoxy-6-polyprenyl-1,4-benzoquinol methylase: SFUL_4360.
Links Ubiquinol and Ubiquinone. 2 Ubiquinol + Oxygen + 4 H+ <=> 2 Ubiquinone + 2 H2O + 4 H+ (R11325, EC 7.1.1.7). Catalysed by cytochrome bd ubiquinol oxidase subunit I: SFUL_3614; cytochrome bd ubiquinol oxidase subunit II: SFUL_3615.
L-Homocysteine <=> L-Methionine. S-Methyl-L-methionine + L-Homocysteine <=> 2 L-Methionine (R11063, EC 2.1.1.10). Catalysed by homocysteine S-methyltransferase: SFUL_5883.
meso-2,6-Diaminoheptanedioate <=> UDP-N-acetylmuramoyl-L-alanyl-gamma-D-glutamyl-meso-2,6-diaminopimelate. ATP + UDP-N-acetylmuramoyl-L-alanyl-D-glutamate + meso-2,6-Diaminoheptanedioate <=> ADP + Orthophosphate + UDP-N-acetylmuramoyl-L-alanyl-gamma-D-glutamyl-meso-2,6-diaminopimelate (R02788, EC 6.3.2.13). Catalysed by UDP-N-acetylmuramoyl-L-alanyl-D-glutamate--2,6-diaminopimelate ligase: SFUL_1661, SFUL_6676.
UDP-N-acetylmuramoyl-L-alanyl-gamma-D-glutamyl-meso-2,6-diaminopimelate <=> UDP-N-acetylmuramoyl-L-alanyl-D-glutamyl-6-carboxy-L-lysyl-D-alanyl-D-alanine. ATP + UDP-N-acetylmuramoyl-L-alanyl-gamma-D-glutamyl-meso-2,6-diaminopimelate + D-Alanyl-D-alanine <=> ADP + Orthophosphate + UDP-N-acetylmuramoyl-L-alanyl-D-glutamyl-6-carboxy-L-lysyl-D-alanyl-D-alanine (R04617, EC 6.3.2.10). Catalysed by UDP-N-acetylmuramoyl-tripeptide--D-alanyl-D-alanine ligase: SFUL_1660.
